# Cardiolipin Biosynthesis CL(i-13:0/i-21:0/i-20:0/i-21:0) (SMP0060110, PW061057)

Organism: Homo sapiens
Category: Disease

## Summary
Cardiolipin (CL) is an important component of the inner mitochondrial membrane where it constitutes about 20% of the total lipid composition. It is essential for the optimal function of numerous enzymes that are involved in mitochondrial energy metabolism. (Wikipedia) Cardiolipin biosynthesis occurs mainly in the mitochondria, but there also exists an alternative synthesis route for CDP-diacylglycerol that takes place in the endoplasmic reticulum. This second route may supplement this pathway. All membrane-localized enzymes are coloured dark green in the image. First, dihydroxyacetone phosphate (or glycerone phosphate) from glycolysis is used by the cytosolic enzyme glycerol-3-phosphate dehydrogenase [NAD(+)] to synthesize sn-glycerol 3-phosphate. Second, the mitochondrial outer membrane enzyme glycerol-3-phosphate acyltransferase esterifies an acyl-group to the sn-1 position of sn-glycerol 3-phosphate to form 1-acyl-sn-glycerol 3-phosphate (lysophosphatidic acid or LPA). Third, the enzyme 1-acyl-sn-glycerol-3-phosphate acyltransferase converts LPA into phosphatidic acid (PA or 1,2-diacyl-sn-glycerol 3-phosphate) by esterifying an acyl-group to the sn-2 position of the glycerol backbone. PA is then transferred to the inner mitochondrial membrane to continue cardiolipin synthesis. Fourth, magnesium-dependent phosphatidate cytidylyltransferase catalyzes the conversion of PA into CDP-diacylglycerol. Fifth, CDP-diacylglycerol--glycerol-3-phosphate 3-phosphatidyltransferase synthesizes phosphatidylglycerophosphate (PGP). Sixth, phosphatidylglycerophosphatase and protein-tyrosine phosphatase dephosphorylates PGP to form phosphatidylglycerol (PG). Last, cardiolipin synthase catalyzes the synthesis of cardiolipin by transferring a phosphatidyl group from a second CDP-diacylglycerol to PG. It requires a divalent metal cation cofactor. Newly synthesized cardiolipins undergo remodeling, a process carried out by the enzyme tafazzin. A mutated tafazzin gene disrupts this post-synthetic remodeling and causes Barth syndrome (BTHS), an X-linked human disease (PMID: 16973164). BTHS patients seem to lack acyl specificity and consequently, many potential cardiolipin species can exist (PMID: 16226238).

## Reactions and transport
1. NADH + Dihydroxyacetone phosphate + Hydrogen Ion => NAD + Glycerol 3-phosphate; enzyme: Glycerol-3-phosphate dehydrogenase [NAD(+)], cytoplasmic (GPD1)
2. Isotridecanoyl-CoA + Glycerol 3-phosphate => Coenzyme A + LPA(i-13:0/0:0); enzyme: Glycerol-3-phosphate acyltransferase 1, mitochondrial (GPAM)
3. LPA(i-13:0/0:0) + Isoheneicosanoyl-CoA => Coenzyme A + PA(i-13:0/i-21:0); enzyme: 1-acyl-sn-glycerol-3-phosphate acyltransferase epsilon (AGPAT5)
4. Cytidine triphosphate + PA(i-13:0/i-21:0) => CDP-DG(i-13:0/i-21:0) + Pyrophosphate; enzyme: Phosphatidate cytidylyltransferase 2 (CDS2); EC 2.7.7.41
5. CDP-DG(i-13:0/i-21:0) + Glycerol 3-phosphate => Cytidine monophosphate + PGP(i-13:0/i-21:0); enzyme: CDP-diacylglycerol--glycerol-3-phosphate 3-phosphatidyltransferase, mitochondrial (PGS1); EC 2.7.8.5
6. PGP(i-13:0/i-21:0) + Water => PG(i-13:0/i-21:0) + Phosphate; enzyme: Phosphatidylglycerophosphatase and protein-tyrosine phosphatase 1 (PTPMT1)
7. CDP-DG(i-20:0/i-21:0) + PG(i-13:0/i-21:0) => Cytidine monophosphate + CL(i-13:0/i-21:0/i-20:0/i-21:0); enzyme: Cardiolipin synthase (CRLS1)

## Linked pathways
Glycolysis via Dihydroxyacetone phosphate

## Proteins
Phosphatidate cytidylyltransferase 2 (CDS2, O95674); Cardiolipin synthase (CRLS1, Q9UJA2); CDP-diacylglycerol--glycerol-3-phosphate 3-phosphatidyltransferase, mitochondrial (PGS1, Q32NB8); Glycerol-3-phosphate acyltransferase 1, mitochondrial (GPAM, Q9HCL2); Glycerol-3-phosphate dehydrogenase [NAD(+)], cytoplasmic (GPD1, P21695); Phosphatidylglycerophosphatase and protein-tyrosine phosphatase 1 (PTPMT1, Q8WUK0); 1-acyl-sn-glycerol-3-phosphate acyltransferase epsilon (AGPAT5, Q9NUQ2)

## Metabolites
CDP-DG(i-13:0/i-21:0); CDP-DG(i-20:0/i-21:0); CL(i-13:0/i-21:0/i-20:0/i-21:0); Coenzyme A; Cytidine monophosphate; Cytidine triphosphate; Dihydroxyacetone phosphate; Glycerol 3-phosphate; Hydrogen Ion; Isoheneicosanoyl-CoA; Isotridecanoyl-CoA; LPA(i-13:0/0:0); NAD; NADH; PA(i-13:0/i-21:0); PG(i-13:0/i-21:0); PGP(i-13:0/i-21:0); Phosphate; Pyrophosphate; Water

## References
PMID 16678169, PMID 21173190, PMID 22409430, PMID 18238778, PMID 16460752, PMID 24549054, PMID 7772607, PMID 14702039, PMID 17974005